One subsystem of AGORA2 Escherichia coli KTE49, a genome-scale metabolic model of Escherichia coli KTE49, version 2.01: 182 reactions and 4 genes.

1. 1-hydroxy S-ibuprofen beta-glucuronidase
   1-hydroxy S-ibuprofen-glucuronide + H2O => 1-hydroxy S-ibuprofen + D-glucuronate + H+  (cytosol)
   Genes: 1182656.3.2444_56.peg

2. 1-OH-midazolam-glucuronide beta-glucuronidase
   1-OH-midazolam-glucuronide + H2O => 1-OH-midazolam + D-glucuronate  (cytosol)
   Genes: 1182656.3.2444_56.peg

3. 2-hydroxy-atorvastatin-acyl-glucuronide beta-glucuronidase
   2-hydroxy-atorvastatin-acyl-glucuronide + H2O => 2-hydroxy-atorvastatin-acid / ortho-hydroxy-atorvastatin acid + D-glucuronate + H+  (cytosol)
   Genes: 1182656.3.2444_56.peg

4. 2-hydroxy-atorvastatin-lactone-glucuronide beta-glucuronidase
   2-hydroxy-atorvastatin-lactone-glucuronide + H2O => 2-hydroxy-atorvastatin-lactone / ortho-hydroxy-atorvastatin lactone + D-glucuronate  (cytosol)
   Genes: 1182656.3.2444_56.peg

5. 2-hydroxy-S-ibuprofen beta-glucuronidase
   2-hydroxy S-ibuprofen-glucuronide + H2O => 2-hydroxy-S-ibuprofen + D-glucuronate + H+  (cytosol)
   Genes: 1182656.3.2444_56.peg

6. 2-Hydroxy Carbamazepine Glucuronide beta-glucuronidase
   2-Hydroxy Carbamazepine Glucuronide + H2O => 2-Hydroxycarbamazepine + D-glucuronate  (cytosol)
   Genes: 1182656.3.2444_56.peg

7. 2-Hydroxymetronidazole Glucuronide beta-glucuronidase
   2-Hydroxymetronidazole Glucuronide + H2O => 2-Hydroxymetronidazole + D-glucuronate  (cytosol)
   Genes: 1182656.3.2444_56.peg

8. 3-hydroxy S-ibuprofen beta-glucuronidase
   3-hydroxy S-ibuprofen-glucuronide + H2O => 3-hydroxy S-ibuprofen + D-glucuronate + H+  (cytosol)
   Genes: 1182656.3.2444_56.peg

9. 3-Hydroxy Carbamazepine Glucuronide beta-glucuronidase
   3-Hydroxy Carbamazepine Glucuronide + H2O => 3-Hydroxycarbamazepine + D-glucuronate  (cytosol)
   Genes: 1182656.3.2444_56.peg

10. 3-Hydroxydesloratadine Glucuronide beta-glucuronidase
   3-Hydroxydesloratadine Glucuronide + H2O => 3-Hydroxydesloratadine + D-glucuronate  (cytosol)
   Genes: 1182656.3.2444_56.peg

11. 3-Hydroxy N-Desethylamiodarone Glucuronide (3-Hydroxy_MDEA_Glc) (M15) beta-glucuronidase
   3-Hydroxy N-Desethylamiodarone Glucuronide (3-Hydroxy_MDEA_Glc) (M15) + H2O => 3-Hydroxy N-Desethylamiodarone (3-Hydroxy_MDEA) (M8) + D-glucuronate  (cytosol)
   Genes: 1182656.3.2444_56.peg

12. 3-Hydroxymorphinan O-Glucuronide beta-glucuronidase
   3-Hydroxymorphinan O-Glucuronide + H2O => 3-Hydroxymorphinan + D-glucuronate  (cytosol)
   Genes: 1182656.3.2444_56.peg

13. 4-Dehydroxytempol 1-O-Glucuronide beta-glucuronidase
   4-Dehydroxytempol 1-O-Glucuronide + H2O => 4-Dehydroxytempol + D-glucuronate + H+  (cytosol)
   Genes: 1182656.3.2444_56.peg

14. 4-OH-midazolam-glucuronide beta-glucuronidase
   4-OH-midazolam-glucuronide + H2O => 4-OH-midazolam + D-glucuronate  (cytosol)
   Genes: 1182656.3.2444_56.peg

15. 4-Hydroxydiclofenac Glucuronide beta-glucuronidase
   4-Hydroxydiclofenac Glucuronide + H2O => 4-Hydroxydiclofenac + D-glucuronate + H+  (cytosol)
   Genes: 1182656.3.2444_56.peg

16. 4-Hydroxybenzyl Ketoprofen Glucuronide beta-glucuronidase
   4-Hydroxybenzyl Ketoprofen Glucuronide + H2O => 4-Hydroxybenzyl Ketoprofen + D-glucuronate + H+  (cytosol)
   Genes: 1182656.3.2444_56.peg

17. 4-Hydroxy Levamisole Glucuronide beta-glucuronidase
   4-Hydroxy Levamisole Glucuronide + H2O => 4-Hydroxy Levamisole (M1) + D-glucuronate  (cytosol)
   Genes: 1182656.3.2444_56.peg

18. 4-Hydroxymethamphetamine Glucuronide beta-glucuronidase
   4-Hydroxymethamphetamine Glucuronide + H2O => 4-Hydroxymethamphetamine + D-glucuronate + H+  (cytosol)
   Genes: 1182656.3.2444_56.peg

19. 4-Hydroxypropranolol Glucuronide beta-glucuronidase
   4-Hydroxypropranolol Glucuronide + H2O => 4-Hydroxypropanolol + D-glucuronate  (cytosol)
   Genes: 1182656.3.2444_56.peg

20. 4-Hydroxy Triazolam Glucuronide beta-glucuronidase
   4-Hydroxy Triazolam Glucuronide + H2O => 4-Hydroxytriazolam + D-glucuronate  (cytosol)
   Genes: 1182656.3.2444_56.peg

21. 4-Hydroxyvoriconazole Glucuronide beta-glucuronidase
   4-Hydroxyvoriconazole Glucuronide + H2O => 4-Hydroxyvoriconazole + D-glucuronate + H+  (cytosol)
   Genes: 1182656.3.2444_56.peg

22. Dihydrouracil Dehydrogenase (NADP) (5,6-dihydro-fluorouracil)
   5,6-Dihydro-5-fluorouracil + NADP+ <=> 5-Fluorouracil + H+ + NADPH  (cytosol)
   Genes: 1182656.3.3142_36.peg

23. 5-hydroxy-fluvastatin-glucuronide beta-glucuronidase
   5-hydroxy-fluvastatin-glucuronide + H2O => 5-hydroxy-fluvastatin + D-glucuronate  (cytosol)
   Genes: 1182656.3.2444_56.peg

24. 5-Hydroxy-Sulfapyridine-O-Glucuronide beta-glucuronidase
   5-Hydroxy-Sulfapyridine-O-Glucuronide + H2O => 5-Hydroxy-Sulfapyridine + D-glucuronate + H+  (cytosol)
   Genes: 1182656.3.2444_56.peg

25. 6-beta-OH-gliclazide-glucuronide beta-glucuronidase
   6-beta-OH-gliclazide-glucuronide + H2O => 6-beta-OH-gliclazide + D-glucuronate  (cytosol)
   Genes: 1182656.3.2444_56.peg

26. 6-hydroxy-fluvastatin-glucuronide beta-glucuronidase
   6-hydroxy-fluvastatin-glucuronide + H2O => 6-hydroxy-fluvastatin + D-glucuronate  (cytosol)
   Genes: 1182656.3.2444_56.peg

27. 7-beta-OH-gliclazide beta-glucuronidase
   7-beta-OH-gliclazide-glucuronide + H2O => 7-beta-OH-gliclazide + D-glucuronate  (cytosol)
   Genes: 1182656.3.2444_56.peg

28. 7-hydroxy-Efavirenz Glucuronide beta-glucuronidase
   7-hydroxy-Efavirenz Glucuronide + H2O => 7-hydroxy-Efavirenz + D-glucuronate + H+  (cytosol)
   Genes: 1182656.3.2444_56.peg

29. 8 14-Dihydroxyefavirenz Glucuronide beta-glucuronidase
   8,14-Dihydroxyefavirenz Glucuronide + H2O => 8,14-Dihydroxyefavirenz + D-glucuronate + H+  (cytosol)
   Genes: 1182656.3.2444_56.peg

30. 8-hydroxy-Efavirenz Glucuronide beta-glucuronidase
   8-hydroxy-Efavirenz Glucuronide + H2O => 8-hydroxy-Efavirenz + D-glucuronate + H+  (cytosol)
   Genes: 1182656.3.2444_56.peg

31. 5-aminosalicylic acid acetylation
   5-Aminosalicylic Acid (Mesalamine) + Acetyl-CoA => N-Acetyl-5-Aminosalicylic Acid + CoA  (cytosol)
   Genes: 1182656.3.2332_48.peg

32. Acetaminophen glucuronide beta-glucuronidase
   Acetaminophen glucuronide + H2O => acetaminophen/ paracetamol + D-glucuronate  (cytosol)
   Genes: 1182656.3.2444_56.peg

33. Acetaminophen Glucuronide beta-glucuronidase
   Acetaminophen Glucuronide + H2O => acetaminophen/ paracetamol + D-glucuronate  (cytosol)
   Genes: 1182656.3.2444_56.peg

34. Acetyl 4-Aminobenzoylglycine Glucuronide beta-glucuronidase
   Acetyl 4-Aminobenzoylglycine Glucuronide + H2O => Acetyl 4-Aminobenzoylglycine + D-glucuronate  (cytosol)
   Genes: 1182656.3.2444_56.peg

35. Glycerone Phosphate Phosphohydrolase (Fostamatinib), periplasmatic
   O2 [periplasm] + R788 (Fostamatinib) [periplasm] => CO2 [periplasm] + H+ [cytosol] + phosphate [cytosol] + R406 [periplasm]

36. 4-Hydroxyalprazolam Glucuronide beta-glucuronidase
   4-Hydroxyalprazolam Glucuronide + H2O => 4-Hydroxyalprazolam + D-glucuronate  (cytosol)
   Genes: 1182656.3.2444_56.peg

37. Alpha-Hydroxyalprazolam Glucuronide beta-glucuronidase
   Alpha-Hydroxyalprazolam Glucuronide + H2O => Alpha-Hydroxyalprazolam + D-glucuronate  (cytosol)
   Genes: 1182656.3.2444_56.peg

38. Desmethylalfentanil Glucuronide (AM14 Glucuronide) beta-glucuronidase
   Desmethylalfentanil Glucuronide (AM14 Glucuronide) + H2O => Desmethylalfentanil (AM14) + D-glucuronate + H+  (cytosol)
   Genes: 1182656.3.2444_56.peg

39. AM1c-glucuronide (cyclosporine) beta-glucuronidase
   AM1c-glucuronide (cyclosporine) + H2O => AM1c (cyclosporine) + D-glucuronate  (cytosol)
   Genes: 1182656.3.2444_56.peg

40. N-(4-Hydroxyphenyl)Propanamide Glucuronide (AM5 Glucuronide) beta-glucuronidase
   N-(4-Hydroxyphenyl)Propanamide Glucuronide (AM5 Glucuronide) + H2O => N-(4-Hydroxyphenyl)Propanamide (AM5) + D-glucuronate + H+  (cytosol)
   Genes: 1182656.3.2444_56.peg

41. Desmethylnoralfentanil Glucuronide (AM6 Glucuronide) beta-glucuronidase
   Desmethylnoralfentanil Glucuronide (AM6 Glucuronide) + H2O => Desmethylnoralfentanil (AM6) + D-glucuronate + H+  (cytosol)
   Genes: 1182656.3.2444_56.peg

42. Carboxylamiodarone Glucuronide (M19) beta-glucuronidase
   Carboxylamiodarone Glucuronide (M19) + H2O => Carboxylamiodarone (M12) + D-glucuronate + H+  (cytosol)
   Genes: 1182656.3.2444_56.peg

43. Amiodarone Glucuronide (M16) beta-glucuronidase
   Amiodarone Glucuronide (M16) + H2O => Amiodarone + D-glucuronate + H+  (cytosol)
   Genes: 1182656.3.2444_56.peg

44. Amantadine M6 Glucuronide beta-glucuronidase
   Amantadine M6 Glucuronide + H2O => Oxidation Product Of M3 M6 + D-glucuronate  (cytosol)
   Genes: 1182656.3.2444_56.peg

45. 4-Aminobenzoylglycine Glucuronide beta-glucuronidase
   4-Aminobenzoylglycine Glucuronide + H2O => 4-Aminobenzoylglycine + D-glucuronate  (cytosol)
   Genes: 1182656.3.2444_56.peg

46. atorvastatin-acyl-glucuronide / G2 beta-glucuronidase
   atorvastatin-acyl-glucuronide / G2 => atorvastatin-lactone + D-glucuronate  (cytosol)
   Genes: 1182656.3.2444_56.peg

47. atorvastatin-ether-glucuronide -G1 beta-glucuronidase
   atorvastatin-ether-glucuronide -G1 + 2 H2O => atorvastatin-acid + 2 D-glucuronate  (cytosol)
   Genes: 1182656.3.2444_56.peg

48. atorvastatin-lactone-ether-glucuronide / G3 beta-glucuronidase
   atorvastatin-lactone-ether-glucuronide / G3 + H2O => atorvastatin-lactone + D-glucuronate  (cytosol)
   Genes: 1182656.3.2444_56.peg

49. Bis-(P-Hydroxy-Phenyl)-Pyridyl-2-Methane Glucuronide beta-glucuronidase
   Bis-(P-Hydroxy-Phenyl)-Pyridyl-2-Methane Glucuronide + H2O => (Bis-(P-Hydroxyphenyl)-Pyridyl-2-Methane + D-glucuronate + H+  (cytosol)
   Genes: 1182656.3.2444_56.peg

50. BILR M10 beta-glucuronidase
   BILR M10 + H2O => BILR 355 + D-glucuronate + H+  (cytosol)
   Genes: 1182656.3.2444_56.peg

51. BILR M12 beta-glucuronidase
   BILR M12 + H2O => BILR M7 + D-glucuronate + H+  (cytosol)
   Genes: 1182656.3.2444_56.peg

52. BILR M15 beta-glucuronidase
   BILR M15 + H2O => BILR M14 + D-glucuronate + H+  (cytosol)
   Genes: 1182656.3.2444_56.peg

53. BILR M16 beta-glucuronidase
   BILR M16 + H2O => BILR 355 + D-glucuronate + H+  (cytosol)
   Genes: 1182656.3.2444_56.peg

54. Bosentan Glucuronide beta-glucuronidase
   Bosentan Glucuronide + H2O => Bosentan + D-glucuronate + H+  (cytosol)
   Genes: 1182656.3.2444_56.peg

55. Benzoic Acid Glucuronide beta-glucuronidase
   Benzoic Acid Glucuronide + H2O => benzoate + D-glucuronate + H+  (cytosol)
   Genes: 1182656.3.2444_56.peg

56. S-carboxy ibuprofen beta-glucuronidase
   S-carboxy ibuprofen glucuronide + H2O => S-carboxy ibuprofen + D-glucuronate + H+  (cytosol)
   Genes: 1182656.3.2444_56.peg

57. Carbamazepine Glucuronide beta-glucuronidase
   Carbamazepine Glucuronide + H2O => Carbamazepine + D-glucuronate  (cytosol)
   Genes: 1182656.3.2444_56.peg

58. Cytochrome Cbb3 oxidase (Ubiquinol), periplasmatic
   4 H+ [cytosol] + 0.5 O2 [cytosol] + Ubiquinol-8 [cytosol] => H2O [cytosol] + 4 H+ [periplasm] + Ubiquinone-8 [cytosol]

59. CD6168 Glucuronide beta-glucuronidase
   CD6168 Glucuronide + H2O => CD6168 + D-glucuronate + 2 H+  (cytosol)
   Genes: 1182656.3.2444_56.peg

60. Chloramphenicol 3-Glucuronide beta-glucuronidase
   Chloramphenicol 3-Glucuronide + H2O => Chloramphenicol + D-glucuronate  (cytosol)
   Genes: 1182656.3.2444_56.peg

61. Carboxycelecoxib Glucuronide beta-glucuronidase
   Carboxycelecoxib Glucuronide + H2O => Carboxycelecoxib + D-glucuronate + H+  (cytosol)
   Genes: 1182656.3.2444_56.peg

62. Celecoxib Glucuronide beta-glucuronidase
   Celecoxib Glucuronide + H2O => Celecoxib + D-glucuronate  (cytosol)
   Genes: 1182656.3.2444_56.peg

63. Clopidogrel Acyl-Beta-D-Glucuronide beta-glucuronidase
   Clopidogrel Acyl-Beta-D-Glucuronide + H2O => Clopidogrel Carboxylic Acid + D-glucuronate  (cytosol)
   Genes: 1182656.3.2444_56.peg

64. cerivastatin-M1-glucuronide beta-glucuronidase
   cerivastatin-M1-glucuronide + H2O => cerivastatin-M1 + D-glucuronate  (cytosol)
   Genes: 1182656.3.2444_56.peg

65. cerivastatin-M23-glucuronide beta-glucuronidase
   cerivastatin-M23-glucuronide + H2O => cerivastatin-M23 + D-glucuronate  (cytosol)
   Genes: 1182656.3.2444_56.peg

66. Deaminated Amiodarone Glucuronide (M14) beta-glucuronidase
   Deaminated Amiodarone Glucuronide (M14) + H2O => Deaminated Amiodarone (M5) + D-glucuronate  (cytosol)
   Genes: 1182656.3.2444_56.peg

67. Diclofenac Acyl Glucuronide beta-glucuronidase
   Diclofenac Acyl Glucuronide + H2O => Diclofenac + D-glucuronate + H+  (cytosol)
   Genes: 1182656.3.2444_56.peg

68. Di-N-Desethylamiodarone Glucuronide Conjugate (DDEA_Glc) beta-glucuronidase
   Di-N-Desethylamiodarone Glucuronide Conjugate (DDEA_Glc) + H2O => Di-N-Desethylamiodarone (DDEA) + D-glucuronate  (cytosol)
   Genes: 1182656.3.2444_56.peg

69. Desmethylastemozole Glucuronide beta-glucuronidase
   Desmethylastemozole Glucuronide + H2O => Desmethylastemizole + D-glucuronate  (cytosol)
   Genes: 1182656.3.2444_56.peg

70. Digoxin 16-Glucuronide beta-glucuronidase
   Digoxin 16-Glucuronide + H2O => Digoxin + D-glucuronate + H+  (cytosol)
   Genes: 1182656.3.2444_56.peg

71. Deleobuvir Glucuronide beta-glucuronidase
   Deleobuvir Glucuronide + H2O => Deleobuvir + D-glucuronate + 2 H+  (cytosol)
   Genes: 1182656.3.2444_56.peg

72. Donepezil Metabolite M11 beta-glucuronidase
   Donepezil Metabolite M11 + H2O => 6-O-Desmethyldonepezil + D-glucuronate  (cytosol)
   Genes: 1182656.3.2444_56.peg

73. Donepezil Metabolite M12 beta-glucuronidase
   Donepezil Metabolite M12 + H2O => 5-O-Desmethyl Donepezil + D-glucuronate  (cytosol)
   Genes: 1182656.3.2444_56.peg

74. Donepezil Metabolite M13 beta-glucuronidase
   Donepezil Metabolite M13 + H2O => Donepezil Metabolite M9 + D-glucuronate  (cytosol)
   Genes: 1182656.3.2444_56.peg

75. Donepezil Metabolite M14 beta-glucuronidase
   Donepezil Metabolite M14 + H2O => Donepezil Metabolite M9 + D-glucuronate  (cytosol)
   Genes: 1182656.3.2444_56.peg

76. Etravarine Dihydroxylated Glucuronide beta-glucuronidase
   Etravarine Dihydroxylated Glucuronide + H2O => Etravarine Dihydroxylated (M4, M5, M6) + D-glucuronate + H+  (cytosol)
   Genes: 1182656.3.2444_56.peg

77. Dihydroxyvoriconazole Glucuronide beta-glucuronidase
   Dihydroxyvoriconazole Glucuronide + H2O => Dihydroxyvoriconazole + D-glucuronate + H+  (cytosol)
   Genes: 1182656.3.2444_56.peg

78. Dextrorphan O-Glucuronide beta-glucuronidase
   Dextrorphan O-Glucuronide + H2O => Dextrorphan + D-glucuronate + H+  (cytosol)
   Genes: 1182656.3.2444_56.peg

79. Efavirenz Glucuronide beta-glucuronidase
   Efavirenz Glucuronide + H2O => Efavirenz + D-glucuronate + H+  (cytosol)
   Genes: 1182656.3.2444_56.peg

80. Eltrombopag Glucuronide (M2) beta-glucuronidase
   Eltrombopag Glucuronide (M2) + H2O => Eltrombopag + D-glucuronate + H+  (cytosol)
   Genes: 1182656.3.2444_56.peg

81. Eltrombopag M4 (Glucuronide Conjugate) beta-glucuronidase
   Eltrombopag M4 (Glucuronide Conjugate) + H2O => D-glucuronate + H+ + Sb_Y (Intermediate Of M4)  (cytosol)
   Genes: 1182656.3.2444_56.peg

82. Estradiol-17-glucuronide beta-glucuronidase
   17beta-estradiol 3-glucosiduronic acid + H2O => Estradiol c + D-glucuronate + H+  (cytosol)
   Genes: 1182656.3.2444_56.peg

83. Estriol-16-glucuronide beta-glucuronidase
   16-Glucuronide-estriol + H2O => Estriol c + D-glucuronate + H+  (cytosol)
   Genes: 1182656.3.2444_56.peg

84. Estrone-3-glucuronide beta-glucuronidase
   estrone 3-glucosiduronic acid + H2O => Estrone cytosol + D-glucuronate + H+  (cytosol)
   Genes: 1182656.3.2444_56.peg

85. Ezetimibe Glucuronide beta-glucuronidase
   Ezetimibe Glucuronide + H2O => Ezetimibe + D-glucuronate  (cytosol)
   Genes: 1182656.3.2444_56.peg

86. Cytosine Deaminase (5-Fluorocytosine)
   5-Fluorocytosine + H2O + H+ => 5-Fluorouracil + Ammonium  (cytosol)
   Genes: 1182656.3.1057.peg

87. Cytosine Deaminase (5-Fluorocytosine), periplasmatic
   5-Fluorocytosine + H2O + H+ => 5-Fluorouracil + Ammonium  (periplasm)

88. fluvstatin-glucuronide beta-glucuronidase
   fluvstatin-glucuronide + H2O => fluvastatin + D-glucuronate  (cytosol)
   Genes: 1182656.3.2444_56.peg

89. des-isopropyl-dihydro-fluvastatin-tetranor-glucuronide beta-glucuronidase
   des-isopropyl-dihydro-fluvastatin-tetranor-glucuronide + H2O => des-isopropyl-dihydro-fluvastatin-tetranor + D-glucuronate  (cytosol)
   Genes: 1182656.3.2444_56.peg

90. Galantamine Glucuronide beta-glucuronidase
   Galantamine Glucuronide + H2O => D-glucuronate + Galantamine  (cytosol)
   Genes: 1182656.3.2444_56.peg

91. Gemfibrozil 1-O-Beta-Glucuronide beta-glucuronidase
   Gemfibrozil 1-O-Beta-Glucuronide + H2O => D-glucuronate + Gemfibrozil + H+  (cytosol)
   Genes: 1182656.3.2444_56.peg

92. M3 Glucuronide beta-glucuronidase
   M3 Glucuronide + H2O => D-glucuronate + Gemfibrozil M3 (Benzoic Acid Metabolite) + H+  (cytosol)
   Genes: 1182656.3.2444_56.peg

93. M2 Glucuronide beta-glucuronidase
   M2 Glucuronide + H2O => D-glucuronate + Gemfibrozil M2 (Benzyl Alcohol Metabolite) + H+  (cytosol)
   Genes: 1182656.3.2444_56.peg

94. M1 Glucuronide beta-glucuronidase
   M1 Glucuronide + H2O => D-glucuronate + Gemfibrozil M1 (4-Ring Hydroxylated Metabolite) + H+  (cytosol)
   Genes: 1182656.3.2444_56.peg

95. glucuronide-thiomethyl-acetaminophen conjugate beta-glucuronidase
   glucuronide-thiomethyl-acetaminophen conjugate + H2O => D-glucuronate + thiomethyl-conjugate-acetaminophen  (cytosol)
   Genes: 1182656.3.2444_56.peg

96. H+/K+ Gastric/Non-Gastric P-ATPase And ABC ATPase, periplasmatic, EC 3.6.3.10, 3.6.3.12
   ATP [cytosol] + H2O [cytosol] + potassium [periplasm] => ADP [cytosol] + H+ [periplasm] + potassium [cytosol] + phosphate [cytosol]

97. Hesperetin 3 7-Diglucuronide beta-glucuronidase
   H2O + Hesperetin 3,7-Diglucuronide => D-glucuronate + Hesperetin 7-O-Glucuronide (Aglycone Of Hesperidin)  (cytosol)
   Genes: 1182656.3.2444_56.peg

98. Hesperetin 7-O-Glucuronide (Aglycone Of Hesperidin) beta-glucuronidase
   H2O + Hesperetin 7-O-Glucuronide (Aglycone Of Hesperidin) => D-glucuronate + Hesperetin  (cytosol)
   Genes: 1182656.3.2444_56.peg

99. Hesperetin 3 7-Diglucuronide beta-glucuronidase
   H2O + Hesperetin 3,7-Diglucuronide => D-glucuronate + Hesperetin 3-O-Glucuronide (Aglycone Of Hesperidin)  (cytosol)
   Genes: 1182656.3.2444_56.peg

100. Hesperetin 3-O-Glucuronide (Aglycone Of Hesperidin) beta-glucuronidase
   H2O + Hesperetin 3-O-Glucuronide (Aglycone Of Hesperidin) => D-glucuronate + Hesperetin  (cytosol)
   Genes: 1182656.3.2444_56.peg

101. Hesperetin 3-O-Glucuronide 7-Sulfate beta-glucuronidase
   H2O + Hesperetin 3-O-Glucuronide 7-Sulfate => D-glucuronate + H+ + Hesperetin 7-O-Sulfate  (cytosol)
   Genes: 1182656.3.2444_56.peg

102. Hesperetin 7-O-Glucuronide 3-Sulfate beta-glucuronidase
   H2O + Hesperetin 7-O-Glucuronide 3-Sulfate => D-glucuronate + H+ + Hesperetin 3-O-Sulfate  (cytosol)
   Genes: 1182656.3.2444_56.peg

103. ibuprofen acyl glucuronide beta-glucuronidase
   H2O + ibuprofen acyl glucuronide => D-glucuronate + H+ + ibuprofen-S  (cytosol)
   Genes: 1182656.3.2444_56.peg

104. Indomethacin Glucuronide beta-glucuronidase
   H2O + Indomethacin Glucuronide => D-glucuronate + H+ + Indomethacin  (cytosol)
   Genes: 1182656.3.2444_56.peg

105. Indanyl Glucuronide M1 beta-glucuronidase
   H2O + Indanyl Glucuronide M1 => D-glucuronate + H+ + Indinavir  (cytosol)
   Genes: 1182656.3.2444_56.peg

106. 5-aminosalicylic acid acetylation
   Acetyl-CoA + Isoniazid <=> N-Acetylisoniazid + CoA  (cytosol)
   Genes: 1182656.3.2332_48.peg

107. Isosorbide 5-Mononitrate 2-Beta-D-Glucuronide beta-glucuronidase
   H2O + Isosorbide 5-Mononitrate 2-Beta-D-Glucuronide => D-glucuronate + Isosorbide 5-Mononitrate  (cytosol)
   Genes: 1182656.3.2444_56.peg

108. Ketoprofen Glucuronide beta-glucuronidase
   H2O + Ketoprofen Glucuronide => D-glucuronate + H+ + Ketoprofen (2-(3-Benzoylphenyl)Propionic Acid)  (cytosol)
   Genes: 1182656.3.2444_56.peg

109. Losartan-N1-glucuronide beta-glucuronidase
   H2O + Losartan-N1-glucuronide => D-glucuronate + H+ + Losartan  (cytosol)
   Genes: 1182656.3.2444_56.peg

110. Losartan-M4 (glucuronide derivative) beta-glucuronidase
   H2O + Losartan-M4 (glucuronide derivative) => D-glucuronate + H+ + Losartan-E3174/ losartan-M6  (cytosol)
   Genes: 1182656.3.2444_56.peg

111. Losartan-N2-glucuronide / Losartan-M7 beta-glucuronidase
   H2O + Losartan-N2-glucuronide / Losartan-M7 => D-glucuronate + H+ + Losartan  (cytosol)
   Genes: 1182656.3.2444_56.peg

112. Midazolam-glucuronide beta-glucuronidase
   H2O + Midazolam-Glucuronide => D-glucuronate + H+ + Midazolam  (cytosol)
   Genes: 1182656.3.2444_56.peg

113. Midazolam Glucuronide beta-glucuronidase
   H2O + Midazolam Glucuronide => D-glucuronate + Midazolam  (cytosol)
   Genes: 1182656.3.2444_56.peg

114. Misonidazole Glucuronide beta-glucuronidase
   H2O + Misonidazole Glucuronide => D-glucuronate + Misonidazole  (cytosol)
   Genes: 1182656.3.2444_56.peg

115. Morphine 3-Glucuronide beta-glucuronidase
   H2O + Morphine 3-Glucuronide => D-glucuronate + H+ + Morphine  (cytosol)
   Genes: 1182656.3.2444_56.peg

116. Morphine 6-Glucuronide beta-glucuronidase
   H2O + Morphine 6-Glucuronide => D-glucuronate + H+ + Morphine  (cytosol)
   Genes: 1182656.3.2444_56.peg

117. Metronidazole Beta-D-Glucuronide beta-glucuronidase
   H2O + Metronidazole Beta-D-Glucuronide => D-glucuronate + Metronidazole  (cytosol)
   Genes: 1182656.3.2444_56.peg

118. Nisoldipine (M5) Glucuronide beta-glucuronidase
   H2O + Nisoldipine (M5) Glucuronide => D-glucuronate + H+ + Nisoldipine (M5)  (cytosol)
   Genes: 1182656.3.2444_56.peg

119. Norverapamil Glucuronide beta-glucuronidase
   H2O + H+ + Norverapamil Glucuronide => D-glucuronate + Norverapamil  (cytosol)
   Genes: 1182656.3.2444_56.peg

120. beta-glucuronidase reaction product export Norverapamil, periplasmatic
   Norverapamil [cytosol] => Norverapamil [periplasm]

121. N-Hydroxylated Phenacetin Glucuronide beta-glucuronidase
   N-Hydroxylated Phenacetin Glucuronide + H2O => N-Hydroxylated Phenacetin + D-glucuronate  (cytosol)
   Genes: 1182656.3.2444_56.peg

122. O-Desmethylepigalantamine Glucuronide beta-glucuronidase
   H2O + O-Desmethylepigalantamine Glucuronide => D-glucuronate + O-Desmethylepigalantamine  (cytosol)
   Genes: 1182656.3.2444_56.peg

123. O-Desmethylgalantamine Glucuronide beta-glucuronidase
   H2O + O-Desmethylgalantamine Glucuronide => D-glucuronate + O-Desmethylgalantamine  (cytosol)
   Genes: 1182656.3.2444_56.peg

124. Etravarine Monohydroxylated Glucuronide (M7) beta-glucuronidase
   H2O + Etravarine Monohydroxylated Glucuronide (M7) => D-glucuronate + H+ + Etravarine Monohydroxylated (M1, M2, M3)  (cytosol)
   Genes: 1182656.3.2444_56.peg

125. Phenobarbital O-Glucuronide beta-glucuronidase
   H2O + Phenobarbital O-Glucuronide => D-glucuronate + P-Hydroxyphenobarbital  (cytosol)
   Genes: 1182656.3.2444_56.peg

126. 3-(3-Hydroxyphenyl)Propionate Glucuronide beta-glucuronidase
   H2O + 3-(3-Hydroxyphenyl)Propionate Glucuronide => D-glucuronate + p-hydroxyphenylpropionic acid  (cytosol)
   Genes: 1182656.3.2444_56.peg

127. Phenacetin Glucuronide beta-glucuronidase
   H2O + Phenacetin Glucuronide => N-Hydroxylated Phenacetin + D-glucuronate  (cytosol)
   Genes: 1182656.3.2444_56.peg

128. Probenecid Acyl Beta-D-Glucuronide beta-glucuronidase
   H2O + Probenecid Acyl Beta-D-Glucuronide => D-glucuronate + H+ + Probenecid  (cytosol)
   Genes: 1182656.3.2444_56.peg

129. Prontosil Glucuronide beta-glucuronidase
   H2O + Prontosil Glucuronide => D-glucuronate + Prontosil  (cytosol)
   Genes: 1182656.3.2444_56.peg

130. Propranolol Glucuronide beta-glucuronidase
   H2O + Propranolol Glucuronide => D-glucuronate + Propranolol  (cytosol)
   Genes: 1182656.3.2444_56.peg

131. Paroxetine Mii Glucuronide beta-glucuronidase
   H2O + Paroxetine Mii Glucuronide => D-glucuronate + H+ + Paroxetine Mii  (cytosol)
   Genes: 1182656.3.2444_56.peg

132. Paroxetine Mi Glucuronide beta-glucuronidase
   H2O + Paroxetine Mi Glucuronide => D-glucuronate + H+ + Paroxetine Mi  (cytosol)
   Genes: 1182656.3.2444_56.peg

133. pitavastatin-glucuronide beta-glucuronidase
   2 H2O + pitavastatin-glucuronide => 2 D-glucuronate + 2 H+ + pitavastatin  (cytosol)
   Genes: 1182656.3.2444_56.peg

134. pravastatin glucuronide beta-glucuronidase
   H2O + pravastatin glucuronide => D-glucuronate + pravastatin  (cytosol)
   Genes: 1182656.3.2444_56.peg

135. Lactam N-Glucuronide Of R406 beta-glucuronidase
   H2O + Lactam N-Glucuronide Of R406 => D-glucuronate + H+ + R406  (cytosol)
   Genes: 1182656.3.2444_56.peg

136. Glucuronide R529 beta-glucuronidase
   H2O + Glucuronide R529 => D-glucuronate + H+ + R529  (cytosol)
   Genes: 1182656.3.2444_56.peg

137. Regorafenib-glucuronide beta-glucuronidase
   H2O + regorafenib-N-ß-glucuronide => D-glucuronate + H+ + Regorafenib  (cytosol)
   Genes: 1182656.3.2444_56.peg

138. Repaglinide Acyl-Beta-D-Glucuronide beta-glucuronidase
   H2O + Repaglinide Acyl-Beta-D-Glucuronide => D-glucuronate + H+ + Repaglinide  (cytosol)
   Genes: 1182656.3.2444_56.peg

139. SKF 104557 Carbamyl Glucuronide beta-glucuronidase
   H2O + SKF 104557 Carbamyl Glucuronide => CO2 + D-glucuronate + H+ + SKF 104557 (N-Despropyl Ropinirole)  (cytosol)
   Genes: 1182656.3.2444_56.peg

140. SKF 96990 Glucuronide beta-glucuronidase
   H2O + SKF 96990 Glucuronide => D-glucuronate + SKF 96990  (cytosol)
   Genes: 1182656.3.2444_56.peg

141. SKF 89124 Glucuronide beta-glucuronidase
   H2O + SKF 89124 Glucuronide => D-glucuronate + Hydroxy Ropinirole  (cytosol)
   Genes: 1182656.3.2444_56.peg

142. rosuvastatin-glucuronide beta-glucuronidase
   2 H2O + rosuvastatin-glucuronide => 2 D-glucuronate + 2 H+ + rosuvastatin  (cytosol)
   Genes: 1182656.3.2444_56.peg

143. R-6-Hydroxywarfarin Glucuronate beta-glucuronidase
   R-6-Hydroxywarfarin Glucuronate + H2O => R-6-Hydroxywarfarin + D-glucuronate + 2 H+  (cytosol)
   Genes: 1182656.3.2444_56.peg

144. R-7-Hydroxy Warfarin Glucuronate beta-glucuronidase
   R-7-Hydroxy Warfarin Glucuronate + H2O => R-7-Hydroxywarfarin + D-glucuronate + 2 H+  (cytosol)
   Genes: 1182656.3.2444_56.peg

145. R-8-Hydroxywarfarin Glucuronate beta-glucuronidase
   R-8-Hydroxywarfarin Glucuronate + H2O => R-8-Hydroxywarfarin + D-glucuronate + 2 H+  (cytosol)
   Genes: 1182656.3.2444_56.peg

146. SCH 488128 beta-glucuronidase
   H2O + SCH 488128 => Ezetimibe + D-glucuronate  (cytosol)
   Genes: 1182656.3.2444_56.peg

147. SCH 57871 Glucuronide beta-glucuronidase
   H2O + SCH 57871 Glucuronide => D-glucuronate + SCH 57871  (cytosol)
   Genes: 1182656.3.2444_56.peg

148. Selenate reductase (2-demethylmenaquinone), periplasmatic
   2-Demethylmenaquinol 8 [cytosol] + selenate [periplasm] => 2-Demethylmenaquinone 8 [cytosol] + H2O [periplasm] + selenite [periplasm]

149. Selenate reductase (Menaquinol), periplasmatic
   Menaquinol 8 [cytosol] + selenate [periplasm] => H2O [periplasm] + Menaquinone 8 [cytosol] + selenite [periplasm]

150. Nw 1689 Acyl Glucuronide beta-glucuronidase
   H2O + Nw 1689 Acyl Glucuronide => D-glucuronate + H+ + Nw 1689 (N-Dealkylated Safinamide)  (cytosol)
   Genes: 1182656.3.2444_56.peg

151. Sulfathiazole Glucuronide beta-glucuronidase
   H2O + Sulfathiazole Glucuronide => D-glucuronate + Sulfathiazole  (cytosol)
   Genes: 1182656.3.2444_56.peg

152. simvastatin-acyl-glucuronide beta-glucuronidase
   H2O + simvastatin-acyl-glucuronide => D-glucuronate + H+ + simvastatin dihydroxy acid form  (cytosol)
   Genes: 1182656.3.2444_56.peg

153. 2-Sulfamoylacetylphenol Glucuronide beta-glucuronidase
   H2O + 2-Sulfamoylacetylphenol Glucuronide => D-glucuronate + H+ + 2-Sulfamoylacetylphenol  (cytosol)
   Genes: 1182656.3.2444_56.peg

154. SN38 glucuronide beta-glucuronidase
   H2O + SN38 glucuronide => D-glucuronate + H+ + SN-38  (cytosol)
   Genes: 1182656.3.2444_56.peg

155. Sulfinpyrazone Glucuronide beta-glucuronidase
   H2O + Sulfinpyrazone Glucuronide => D-glucuronate + Sulfinpyrazone  (cytosol)
   Genes: 1182656.3.2444_56.peg

156. Sulfinpyrazone Sulfone Glucuronide beta-glucuronidase
   H2O + Sulfinpyrazone Sulfone Glucuronide => D-glucuronate + Sulfinpyrazone Sulfone  (cytosol)
   Genes: 1182656.3.2444_56.peg

157. Sitagliptin M3 (Ether Glucuronide Conjugate Of A Hydroxylated Derivative) beta-glucuronidase
   H2O + Sitagliptin M3 (Ether Glucuronide Conjugate Of A Hydroxylated Derivative) => D-glucuronate + Sitagliptin  (cytosol)
   Genes: 1182656.3.2444_56.peg

158. Sitagliptin M4 (N-Carbomyl Glucuronide Conjugate) beta-glucuronidase
   H2O + H+ + Sitagliptin M4 (N-Carbomyl Glucuronide Conjugate) => CO2 + D-glucuronate + Sitagliptin  (cytosol)
   Genes: 1182656.3.2444_56.peg

159. S-4-Hydroxywarfarin Glucuronate beta-glucuronidase
   S-4-Hydroxywarfarin Glucuronate + H2O => S-4-Hydroxywarfarin + D-glucuronate + 2 H+  (cytosol)
   Genes: 1182656.3.2444_56.peg

160. S-6-Hydroxywarfarin Glucuronate beta-glucuronidase
   S-6-Hydroxywarfarin Glucuronate + H2O => S-6-Hydroxywarfarin + D-glucuronate + 2 H+  (cytosol)
   Genes: 1182656.3.2444_56.peg

161. N-(2-Methyl-3-Chlorophenyl)-Anthranilic Acid beta-glucuronidase
   H2O + N-(2-Methyl-3-Chlorophenyl)-Anthranilic Acid => D-glucuronate + H+ + Tolfenamic Acid  (cytosol)
   Genes: 1182656.3.2444_56.peg

162. Troglitazone Glucuronide beta-glucuronidase
   H2O + Troglitazone Glucuronide => D-glucuronate + Troglitazone  (cytosol)
   Genes: 1182656.3.2444_56.peg

163. NAD(P) transhydrogenase, periplasmatic, EC 1.6.1.1
   2 H+ [periplasm] + NADH [cytosol] + NADP+ [cytosol] => 2 H+ [cytosol] + NAD+ [cytosol] + NADPH [cytosol]

164. N-(2-Hydroxymethyl-3-Chlorophenyl)-Anthranilic Acid beta-glucuronidase
   H2O + N-(2-Hydroxymethyl-3-Chlorophenyl)-Anthranilic Acid => D-glucuronate + H+ + Tolfenamic Acid 2  (cytosol)
   Genes: 1182656.3.2444_56.peg

165. N-(2-Hydroxymethyl-3-Chloro-4-Hydroxyphenyl)-Anthranilic Acid beta-glucuronidase
   H2O + N-(2-Hydroxymethyl-3-Chloro-4-Hydroxyphenyl)-Anthranilic Acid => D-glucuronate + H+ + Tolfenamic Acid 2A  (cytosol)
   Genes: 1182656.3.2444_56.peg

166. N-(2-Formyl-3-Chlorophenyl) Anthranilic Acid beta-glucuronidase
   H2O + N-(2-Formyl-3-Chlorophenyl) Anthranilic Acid => D-glucuronate + H+ + Tolfenamic Acid 3  (cytosol)
   Genes: 1182656.3.2444_56.peg

167. Tolfenamic Acid M4A beta-glucuronidase
   H2O + Tolfenamic Acid M4A => D-glucuronate + H+ + Tolfenamic Acid 1A  (cytosol)
   Genes: 1182656.3.2444_56.peg

168. N-(2-Methyl-3- Chloro-4-Hydroxyphenyl)-Anthranilic Acid beta-glucuronidase
   H2O + N-(2-Methyl-3- Chloro-4-Hydroxyphenyl)-Anthranilic Acid => D-glucuronate + H+ + Tolfenamic Acid 1A  (cytosol)
   Genes: 1182656.3.2444_56.peg

169. Tolfenamic Acid M5A beta-glucuronidase
   H2O + Tolfenamic Acid M5A => D-glucuronate + Tolfenamic Acid 1B  (cytosol)
   Genes: 1182656.3.2444_56.peg

170. Tolfenamic Acid M5B beta-glucuronidase
   H2O + Tolfenamic Acid M5B => D-glucuronate + N-(2-Methyl-3-Chloro-5-Hydroxyphenyl)-Anthranilic Acid  (cytosol)
   Genes: 1182656.3.2444_56.peg

171. N-(2-Methyl-3-Chloro-5-Hydroxyphenyl)-Anthranilic Acid beta-glucuronidase
   H2O + N-(2-Methyl-3-Chloro-5-Hydroxyphenyl)-Anthranilic Acid => D-glucuronate + H+ + Tolfenamic Acid 1B  (cytosol)
   Genes: 1182656.3.2444_56.peg

172. N-(2-Carboxy-3-Chlorophenyl)-Anthranilic Acid beta-glucuronidase
   H2O + N-(2-Carboxy-3-Chlorophenyl)-Anthranilic Acid => D-glucuronate + H+ + Tolfenamic Acid 4  (cytosol)
   Genes: 1182656.3.2444_56.peg

173. N-(2-Methyl-3-Chloro-4-Metoxyphenyl)-Anthranilic Acid beta-glucuronidase
   H2O + N-(2-Methyl-3-Chloro-4-Metoxyphenyl)-Anthranilic Acid => D-glucuronate + H+ + Tolfenamic Acid 1X  (cytosol)
   Genes: 1182656.3.2444_56.peg

174. Telmisartan Glucuronide beta-glucuronidase
   H2O + Telmisartan Glucuronide => D-glucuronate + H+ + Telmisartan  (cytosol)
   Genes: 1182656.3.2444_56.peg

175. Tolcapone N-Acetyl Amino Glucuronide beta-glucuronidase
   H2O + Tolcapone N-Acetyl Amino Glucuronide => D-glucuronate + Tolcapone N-Acetyl Amino Metabolite  (cytosol)
   Genes: 1182656.3.2444_56.peg

176. Tolcapone Amine Glucuronide beta-glucuronidase
   H2O + Tolcapone Amine Glucuronide => D-glucuronate + Tolcapone Amine Derivative  (cytosol)
   Genes: 1182656.3.2444_56.peg

177. Tolcapone 3-Beta-D-Glucuronide beta-glucuronidase
   H2O + Tolcapone 3-Beta-D-Glucuronide => D-glucuronate + Tolcapone  (cytosol)
   Genes: 1182656.3.2444_56.peg

178. Tempol 1-O-Glucuronide And 4-O-Glucoside beta-glucuronidase
   H2O + Tempol 1-O-Glucuronide And 4-O-Glucoside => D-glucuronate + H+ + Tempol 4-O-Glucoside  (cytosol)
   Genes: 1182656.3.2444_56.peg

179. Tempol 4-O-Glucuronide beta-glucuronidase
   H2O + Tempol 4-O-Glucuronide => D-glucuronate + H+ + Tempol Hydroxylamine  (cytosol)
   Genes: 1182656.3.2444_56.peg

180. thiomethyl-sulphoxide-acetaminophen-glucuronide beta-glucuronidase
   H2O + thiomethyl-sulphoxide-acetaminophen-glucuronide => D-glucuronate + thiomethyl-sulphoxide-conjugate-acetaminophen  (cytosol)
   Genes: 1182656.3.2444_56.peg

181. Eltrombopag M3 (Glucuronide Conjugate) beta-glucuronidase
   2 S-Adenosyl-L-homocysteine + Eltrombopag M3 (Glucuronide Conjugate) + 4 H+ + 2 NADH => 2 S-Adenosyl-L-methionine + D-glucuronate + 2 NAD+ + Sb-611855 (Intermediate Of M3)  (cytosol)
   Genes: 1182656.3.2444_56.peg

182. glucuronide-conjugate of 3-methoxy-acetaminophen beta-glucuronidase
   S-Adenosyl-L-methionine + glucuronide-conjugate of 3-methoxy-acetaminophen + H2O => 3-methoxy-acetaminophen + S-Adenosyl-L-homocysteine + D-glucuronate + H+  (cytosol)
   Genes: 1182656.3.2444_56.peg

Subsystem: Drug metabolism